Cardiolipin Biosynthesis CL(18:0/18:1(11Z)/18:1(9Z)/18:0) (SMP0028122, PW028999)

Organism: Homo sapiens
Category: Metabolite Pathway / Metabolic

Description
Cardiolipin (CL) is an important component of the inner mitochondrial membrane where it constitutes about 20% of the total lipid composition. It is essential for the optimal function of numerous enzymes that are involved in mitochondrial energy metabolism. (Wikipedia) Cardiolipin biosynthesis occurs mainly in the mitochondria, but there also exists an alternative synthesis route for CDP-diacylglycerol that takes place in the endoplasmic reticulum. This second route may supplement this pathway. All membrane-localized enzymes are coloured dark green in the image. First, dihydroxyacetone phosphate (or glycerone phosphate) from glycolysis is used by the cytosolic enzyme glycerol-3-phosphate dehydrogenase [NAD(+)] to synthesize sn-glycerol 3-phosphate. Second, the mitochondrial outer membrane enzyme glycerol-3-phosphate acyltransferase esterifies an acyl-group to the sn-1 position of sn-glycerol 3-phosphate to form 1-acyl-sn-glycerol 3-phosphate (lysophosphatidic acid or LPA). Third, the enzyme 1-acyl-sn-glycerol-3-phosphate acyltransferase converts LPA into phosphatidic acid (PA or 1,2-diacyl-sn-glycerol 3-phosphate) by esterifying an acyl-group to the sn-2 position of the glycerol backbone. PA is then transferred to the inner mitochondrial membrane to continue cardiolipin synthesis. Fourth, magnesium-dependent phosphatidate cytidylyltransferase catalyzes the conversion of PA into CDP-diacylglycerol. Fifth, CDP-diacylglycerol--glycerol-3-phosphate 3-phosphatidyltransferase synthesizes phosphatidylglycerophosphate (PGP). Sixth, phosphatidylglycerophosphatase and protein-tyrosine phosphatase dephosphorylates PGP to form phosphatidylglycerol (PG). Last, cardiolipin synthase catalyzes the synthesis of cardiolipin by transferring a phosphatidyl group from a second CDP-diacylglycerol to PG. It requires a divalent metal cation cofactor.

Proteins
Phosphatidate cytidylyltransferase 2 (CDS2, O95674); Cardiolipin synthase (CRLS1, Q9UJA2); CDP-diacylglycerol--glycerol-3-phosphate 3-phosphatidyltransferase, mitochondrial (PGS1, Q32NB8); Glycerol-3-phosphate acyltransferase 1, mitochondrial (GPAM, Q9HCL2); Glycerol-3-phosphate dehydrogenase [NAD(+)], cytoplasmic (GPD1, P21695); Phosphatidylglycerophosphatase and protein-tyrosine phosphatase 1 (PTPMT1, Q8WUK0); 1-acyl-sn-glycerol-3-phosphate acyltransferase epsilon (AGPAT5, Q9NUQ2)

Metabolites
CDP-DG(18:0/18:1(11Z)); CDP-DG(18:1(9Z)/18:0); CL(18:0/18:1(11Z)/18:1(9Z)/18:0); Coenzyme A; Cytidine monophosphate; Cytidine triphosphate; Dihydroxyacetone phosphate; Glycerol 3-phosphate; Hydrogen Ion; LPA(18:0/0:0); NAD; NADH; PA(18:0/18:1(11Z)); PG(18:0/18:1(11Z)); PGP(18:0/18:1(11Z)); Phosphate; Pyrophosphate; Stearoyl-CoA; Water; cis-Vaccenoyl-CoA

Steps
1. NADH + Dihydroxyacetone phosphate + Hydrogen Ion => NAD + Glycerol 3-phosphate; catalysed by Glycerol-3-phosphate dehydrogenase [NAD(+)], cytoplasmic (GPD1)
2. Stearoyl-CoA + Glycerol 3-phosphate => Coenzyme A + LPA(18:0/0:0); catalysed by Glycerol-3-phosphate acyltransferase 1, mitochondrial (GPAM)
3. LPA(18:0/0:0) + cis-Vaccenoyl-CoA => Coenzyme A + PA(18:0/18:1(11Z)); catalysed by 1-acyl-sn-glycerol-3-phosphate acyltransferase epsilon (AGPAT5)
4. Cytidine triphosphate + PA(18:0/18:1(11Z)) => CDP-DG(18:0/18:1(11Z)) + Pyrophosphate; catalysed by Phosphatidate cytidylyltransferase 2 (CDS2); EC 2.7.7.41
5. CDP-DG(18:0/18:1(11Z)) + Glycerol 3-phosphate => Cytidine monophosphate + PGP(18:0/18:1(11Z)); catalysed by CDP-diacylglycerol--glycerol-3-phosphate 3-phosphatidyltransferase, mitochondrial (PGS1); EC 2.7.8.5
6. Water + PGP(18:0/18:1(11Z)) => PG(18:0/18:1(11Z)) + Phosphate; catalysed by Phosphatidylglycerophosphatase and protein-tyrosine phosphatase 1 (PTPMT1)
7. CDP-DG(18:1(9Z)/18:0) + PG(18:0/18:1(11Z)) => Cytidine monophosphate + CL(18:0/18:1(11Z)/18:1(9Z)/18:0); catalysed by Cardiolipin synthase (CRLS1)

Linked pathways
Glycolysis via Dihydroxyacetone phosphate

References
PMID 16678169, PMID 21173190, PMID 22409430, PMID 18238778, PMID 16460752, PMID 24549054, PMID 7772607, PMID 14702039, PMID 17974005